Lactobacillus florum 2F (Tjmoutinho/Lactobacillus): Purine metabolism
Organism: Fructilactobacillus florum
33 reactions and 25 genes.
The model file names no subsystems; reactions are grouped by the subsystem or pathway that their identifiers have in BiGG, VMH, KEGG or MetaCyc, so a group may be only a fragment of its pathway.

- H2O + ATP → ADP + Phosphate + H+ in the cytosol. ATP phosphohydrolase (protein-secreting) (EC 3.6.1.15, 3.6.1.3, 3.6.1.5), encoded by 1221537_._3_._peg_._1144 or 1221537_._3_._peg_._647.
- H2O + Guanosine 3',5'-bis(diphosphate) → PPi + GDP in the cytosol. guanosine-3',5'-bis(diphosphate) 3'-diphosphohydrolase (EC 3.1.7.2), encoded by 1221537_._3_._peg_._1018.
- ATP + AMP + H+ ⇌ 2 ADP in the cytosol. ATP:AMP phosphotransferase (EC 2.7.4.3), encoded by 1221537_._3_._peg_._462.
- ATP + Deoxyguanosine ⇌ ADP + H+ + dGMP in the cytosol. ATP:deoxyguanosine 5'-phosphotransferase (EC 2.7.1.113), encoded by ((1221537_._3_._peg_._1057 or 1221537_._3_._peg_._625) and (1221537_._3_._peg_._1057 or 1221537_._3_._peg_._625)) or (1221537_._3_._peg_._1057 or 1221537_._3_._peg_._625).
- ATP + H+ + dGMP ⇌ ADP + dGDP in the cytosol. ATP:(d)GMP phosphotransferase (EC 2.7.4.12, 2.7.4.8), encoded by 1221537_._3_._peg_._573 or 1221537_._3_._peg_._573.
- H2O + Adenosine ⇌ D-Ribose + Adenine in the cytosol. Adenosine ribohydrolase (EC 3.2.2.1, 3.2.2.7, 3.2.2.8), encoded by 1221537_._3_._peg_._86.
- H2O + Xanthosine ⇌ D-Ribose + XAN in the cytosol. Xanthosine ribohydrolase (EC 3.2.2.1, 3.2.2.8), encoded by 1221537_._3_._peg_._86.
- H2O + Inosine ⇌ D-Ribose + HYXN in the cytosol. Inosine ribohydrolase (EC 3.2.2.1, 3.2.2.2, 3.2.2.8), encoded by 1221537_._3_._peg_._86.
- H2O + Guanosine ⇌ D-Ribose + Guanine in the cytosol. Guanosine ribohydrolase (EC 3.2.2.1, 3.2.2.8), encoded by 1221537_._3_._peg_._86.
- PRPP + Guanine → PPi + H+ + GMP in the cytosol. GMP:diphosphate 5-phospho-alpha-D-ribosyltransferase (EC 2.4.2.22, 2.4.2.7, 2.4.2.8), encoded by 1221537_._3_._peg_._243.
- NADPH + 2 H+ + GMP → NADP + NH3 + IMP in the cytosol. inosine-5'-phosphate:NADP+ oxidoreductase (aminating) (EC 1.6.6.8, 1.7.1.7), encoded by 1221537_._3_._peg_._158.
- GTP + L-Aspartate + IMP → Phosphate + GDP + 2 H+ + Adenylosuccinate in the cytosol. IMP:L-aspartate ligase (GDP-forming) (EC 6.3.4.4), encoded by 1221537_._3_._peg_._857.
- Adenylosuccinate ⇌ AMP + Fumarate in the cytosol. N6-(1,2-dicarboxyethyl)AMP AMP-lyase (fumarate-forming) (EC 4.3.2.2), encoded by 1221537_._3_._peg_._856 or 1221537_._3_._peg_._856.
- SAICAR ⇌ H+ + Fumarate + AICAR in the cytosol. 1-(5'-Phosphoribosyl)-5-amino-4-(N-succinocarboxamide)-imidazole AMP-lyase (EC 4.3.2.2), encoded by 1221537_._3_._peg_._856 or 1221537_._3_._peg_._856.
- H2O + NAD + IMP ⇌ NADH + H+ + XMP in the cytosol. IMP:NAD+ oxidoreductase (EC 1.1.1.205), encoded by 1221537_._3_._peg_._750.
- ATP + H+ + GMP ⇌ ADP + GDP in the cytosol. ATP:GMP phosphotransferase (EC 2.7.4.8), encoded by 1221537_._3_._peg_._573 or 1221537_._3_._peg_._573.
- H2O + H+ + Guanine → NH3 + XAN in the cytosol. Guanine aminohydrolase (EC 3.5.4.3), encoded by 1221537_._3_._peg_._672.
- PRPP + XAN → PPi + H+ + XMP in the cytosol. XMP:pyrophosphate phosphoribosyltransferase (EC 2.4.2.22, 2.4.2.8), encoded by 1221537_._3_._peg_._243 or 1221537_._3_._peg_._489.
- PRPP + HYXN → PPi + H+ + IMP in the cytosol. IMP:diphosphate phospho-D-ribosyltransferase (EC 2.4.2.8), encoded by 1221537_._3_._peg_._243.
- PRPP + Adenine → PPi + AMP + H+ in the cytosol. AMP:diphosphate phospho-D-ribosyltransferase (EC 2.4.2.7, 2.4.2.8), encoded by 1221537_._3_._peg_._908.
- H2O + ADPribose → AMP + 2 H+ + ribose-5-phosphate in the cytosol. ADPribose ribophosphohydrolase (EC 3.6.1.-, 3.6.1.13, 3.6.1.21), encoded by 1221537_._3_._peg_._951.
- ATP + Deoxyadenosine ⇌ ADP + H+ + dAMP in the cytosol. ATP:deoxyadenosine 5'-phosphotransferase (EC 2.7.1.76), encoded by (1221537_._3_._peg_._1057 or 1221537_._3_._peg_._625) and (1221537_._3_._peg_._1057 or 1221537_._3_._peg_._625).
- ATP + H+ + dAMP ⇌ ADP + dADP in the cytosol. ATP:dAMP phosphotransferase (EC 2.7.4.11, 2.7.4.3), encoded by 1221537_._3_._peg_._462.
- ADP + trdrd → H2O + dADP + trdox in the cytosol. 2'-Deoxyadenosine 5'-diphosphate:oxidized-thioredoxin 2'-oxidoreductase (EC 1.17.4.1), encoded by 1221537_._3_._peg_._115 and 1221537_._3_._peg_._1196 and 1221537_._3_._peg_._1197.
- ATP + GTP ⇌ AMP + 2 H+ + Guanosine 5'-triphosphate,3'-diphosphate in the cytosol. ATP:GTP 3'-diphosphotransferase (EC 2.7.6.5), encoded by 1221537_._3_._peg_._1018 or 1221537_._3_._peg_._975.
- H2O + 2',3'-Cyclic AMP → H+ + 3'-AMP in the cytosol. 2',3'-Cyclic AMP 3'-nucleotidohydrolase (EC 3.1.4.16), encoded by 1221537_._3_._peg_._866 or 1221537_._3_._peg_._89.
- H2O + 2',3'-Cyclic GMP → H+ + Gp in the cytosol. 2',3'-Cyclic GMP 3'-nucleotidohydrolase (EC 3.1.4.16), encoded by 1221537_._3_._peg_._866 or 1221537_._3_._peg_._89.
- ATP + Adenosine ⇌ ADP + AMP + H+ in the cytosol. ATP:adenosine 5'-phosphotransferase (EC 2.7.1.20, 2.7.1.74), encoded by 1221537_._3_._peg_._522.
- GDP + trdrd → H2O + dGDP + trdox in the cytosol. 2'-Deoxyguanosine 5'-diphosphate:oxidized-thioredoxin 2'-oxidoreductase (EC 1.17.4.1), encoded by 1221537_._3_._peg_._115 and 1221537_._3_._peg_._1196 and 1221537_._3_._peg_._1197.
- H2O + 5-Hydroxyisourate → H+ + 5-Hydroxy-2-oxo-4-ureido-2,5-dihydro-1H-imidazole-5-carboxylate in the cytosol. 5-Hydroxyisourate amidohydrolase (EC 3.5.2.17), encoded by 1221537_._3_._peg_._1099.
- 5-Hydroxy-2-oxo-4-ureido-2,5-dihydro-1H-imidazole-5-carboxylate → CO2 + (R)-Allantoin in the cytosol. rxn04457, no gene assigned.
- H2O + H+ + Deoxyadenosine → NH3 + Deoxyinosine in the cytosol. Deoxyadenosine aminohydrolase (EC 3.5.4.4), encoded by 1221537_._3_._peg_._672.
- H2O + H+ + Adenosine → NH3 + Inosine in the cytosol. Adenosine aminohydrolase (EC 3.5.4.4), encoded by 1221537_._3_._peg_._672.